Peptidoglycan biosynthesis in Buchnera aphidicola subsp. Acyrthosiphon pisum (strain JF98)
Subsystem of Path2Models BMID000000140315, a genome-scale metabolic model of Buchnera aphidicola subsp. Acyrthosiphon pisum (strain JF98). It holds 11 reactions and 14 genes.
The model assigns no subsystems; reactions are grouped by the KEGG pathway of their KEGG reaction, so a group may be only a fragment of its pathway. Arrows are two-way because the pipeline did not curate directions.

1. undecaprenyl-diphosphate phosphohydrolase, EC 3.6.1.27
   H2O + Undecaprenyl diphosphate <-> H(+) + ditrans,octacis-undecaprenyl phosphate + phosphate  (intracellular)
   Genes: CWU_00365

2. UDPMurAc(oyl-L-Ala-D-gamma-Glu-L-Lys-D-Ala-D-Ala):undecaprenyl-phosphate phospho-N-acetylmuramoyl-pentapeptide-transferase, EC 2.7.8.13
   undecaprenyldiphosphonato-N-acetylmuramoyl-L-alanyl-D-gamma-glutamyl-L-lysyl-D-alanyl-D-alanine + UMP(2-) <-> UDP-N-acetyl-alpha-D-muramoyl-L-alanyl-gamma-D-glutamyl-L-lysyl-D-alanyl-D-alanine + ditrans,octacis-undecaprenyl phosphate  (intracellular)
   Genes: CWU_01415

3. UDP-N-acetylmuramoyl-L-alanyl-gamma-D-glutamyl-meso-2,6-diaminopimeloyl-D-alanyl-D-alanine:undecaprenyl-phosphate phospho-N-acetylmuramoyl-pentapeptide-transferase, EC 2.7.8.13
   UDP-N-acetylmuramoyl-L-alanyl-D-glutamyl-6-carboxy-L-lysyl-D-alanyl-D-alanine + ditrans,octacis-undecaprenyl phosphate <-> N-acetylmuramoyl-L-alanyl-D-glutamyl-meso-2,6-diaminopimelyl-D-alanyl-D-alanine-diphosphoundecaprenol + UMP(2-)  (intracellular)
   Genes: CWU_01415 or MetaCyc_BU219_MONOMER

4. UDP-N-acetyl-D-glucosamine:undecaprenyl-diphospho-N-acetylmuramoyl-L-alanyl-gamma-D-glutamyl-meso-2,6-diaminopimeloyl-D-alanyl-D-alanine 4-beta-N-acetylglucosaminlytransferase, EC 2.4.1.227
   H(+) + N-acetylmuramoyl-L-alanyl-D-glutamyl-meso-2,6-diaminopimelyl-D-alanyl-D-alanine-diphosphoundecaprenyl-N-acetylglucosamine + UDP <-> N-acetylmuramoyl-L-alanyl-D-glutamyl-meso-2,6-diaminopimelyl-D-alanyl-D-alanine-diphosphoundecaprenol + UDP-N-acetyl-alpha-D-glucosamine(2-)  (intracellular)
   Genes: CWU_01395 or MetaCyc_BU216_MONOMER

5. Phosphoenolpyruvate:UDP-N-acetyl-D-glucosamine 1-carboxyvinyl-transferase, EC 2.5.1.7
   UDP-N-acetyl-alpha-D-glucosamine(2-) + phosphoenolpyruvate <-> UDP-N-acetyl-3-O-(1-carboxylatovinyl)-alpha-D-glucosamine + phosphate  (intracellular)
   Genes: CWU_02520 or MetaCyc_BU386_MONOMER

6. UDP-N-acetylmuramate:NADP+ oxidoreductase, EC 1.1.1.158
   H(+) + UDP-N-acetyl-3-O-(1-carboxylatovinyl)-alpha-D-glucosamine + NADPH <-> NADP(+) + UDP-N-acetyl-alpha-D-muramate  (intracellular)
   Genes: MetaCyc_BU045_MONOMER

7. UDP-N-acetylmuramate:L-alanine ligase (ADP-forming), EC 6.3.2.8
   H(+) + UDP-N-acetylmuramoyl-L-alaninate(3-) + ADP + phosphate <-> ATP + L-alanine zwitterion + UDP-N-acetyl-alpha-D-muramate  (intracellular)
   Genes: CWU_01385 or MetaCyc_BU215_MONOMER

8. UDP-N-acetyl-D-glucosamine:N-acetyl-alpha-D-muramyl(oyl-L-Ala-gamma-D-Glu-L-Lys-D-Ala-D-Ala)-diphosphoundecaprenol 4-beta-N-acetylglucosaminlytransferase, EC 2.4.1.227
   H(+) + undecaprenyldiphosphonato-N-acetyl-(N-acetylglucosaminyl)muramoyl-L-alanyl-gamma-D-glutamyl-L-lysyl-D-alanyl-D-alanine + UDP <-> undecaprenyldiphosphonato-N-acetylmuramoyl-L-alanyl-D-gamma-glutamyl-L-lysyl-D-alanyl-D-alanine + UDP-N-acetyl-alpha-D-glucosamine(2-)  (intracellular)
   Genes: CWU_01395

9. UDP-N-acetylmuramoyl-L-alanyl-D-glutamyl-meso-2,6-diaminoheptanedioate:D-alanyl-D-alanine ligase(ADP-forming), EC 6.3.2.10, 6.3.2.15
   H(+) + UDP-N-acetylmuramoyl-L-alanyl-D-glutamyl-6-carboxy-L-lysyl-D-alanyl-D-alanine + ADP + phosphate <-> UDP-N-acetylmuramoyl-L-alanyl-D-gamma-glutamyl-meso-2,6-diaminoheptanedioate(4-) + ATP + D-alanyl-D-alanine  (intracellular)
   Genes: MetaCyc_BU220_MONOMER

10. UDP-N-acetylmuramoyl-L-alanyl-D-glutamate:(L)-meso-2,6-diaminoheptanedioate gamma-ligase (ADP-forming), EC 6.3.2.13
   H(+) + UDP-N-acetylmuramoyl-L-alanyl-D-gamma-glutamyl-meso-2,6-diaminoheptanedioate(4-) + ADP + phosphate <-> ATP + meso-2,6-diaminopimelic acid dizwitterion + UDP-N-acetylmuramoyl-L-alanyl-D-glutamate(4-)  (intracellular)
   Genes: MetaCyc_BU221_MONOMER

11. UDP-N-acetylmuramoyl-L-alanine:D-glutamate ligase(ADP-forming), EC 6.3.2.9
   H(+) + ADP + phosphate + UDP-N-acetylmuramoyl-L-alanyl-D-glutamate(4-) <-> UDP-N-acetylmuramoyl-L-alaninate(3-) + ATP + D-glutamate  (intracellular)
   Genes: CWU_01410 or MetaCyc_BU218_MONOMER

Genes: CWU_01385, MetaCyc_BU215_MONOMER, CWU_01410, MetaCyc_BU218_MONOMER, CWU_02520, MetaCyc_BU386_MONOMER, CWU_00365, CWU_01395, CWU_01415, MetaCyc_BU219_MONOMER, MetaCyc_BU216_MONOMER, MetaCyc_BU045_MONOMER, MetaCyc_BU220_MONOMER, MetaCyc_BU221_MONOMER